One subsystem of AGORA 1.03 Akkermansia muciniphila ATCC BAA-835, a genome-scale metabolic model of Akkermansia muciniphila ATCC BAA-835: 19 reactions and 12 genes.

reaction | equation | compartment | EC | gene rule | PMID
1-deoxy-D-xylulose 5-phosphate synthase | Glyceraldehyde 3-phosphate + H+ + pyruvate → CO2 + 1-deoxy-D-xylulose 5-phosphate | cytosol | 2.2.1.7 | 349741.23.peg.371 | -
1-deoxy-D-xylulose reductoisomerase, reversible | 1-deoxy-D-xylulose 5-phosphate + H+ + NADPH ⇌ 2-C-methyl-D-erythritol 4-phosphate + NADP+ | cytosol | - | 349741.23.peg.2057 | -
2-C-methyl-D-erythritol 4-phosphate cytidylyltransferase | 2-C-methyl-D-erythritol 4-phosphate + CTP + H+ → 4-(cytidine 5-diphospho)-2-C-methyl-D-erythritol + Diphosphate | cytosol | 2.7.7.60 | 349741.23.peg.85 | -
4-(cytidine 5-diphospho)-2-C-methyl-D-erythritol kinase | 4-(cytidine 5-diphospho)-2-C-methyl-D-erythritol + ATP → 2-phospho-4-(cytidine 5-diphospho)-2-C-methyl-D-erythritol + ADP + H+ | cytosol | 2.7.1.148 | 349741.23.peg.1409 | -
2-C-methyl-D-erythritol 2,4-cyclodiphosphate synthase | 2-phospho-4-(cytidine 5-diphospho)-2-C-methyl-D-erythritol → 2-C-methyl-D-erythritol 2,4-cyclodiphosphate + CMP | cytosol | 4.6.1.12 | 349741.23.peg.1467 | -
2C-methyl-D-erythritol 2,4 cyclodiphosphate dehydratase | 2-C-methyl-D-erythritol 2,4-cyclodiphosphate + NADH → 1-hydroxy-2-methyl-2-(E)-butenyl 4-diphosphate + H2O + NAD+ | cytosol | - | 349741.23.peg.1627 | -
1-hydroxy-2-methyl-2-(E)-butenyl 4-diphosphate reductase (dmpp) | 1-hydroxy-2-methyl-2-(E)-butenyl 4-diphosphate + H+ + NADH → Dimethylallyl diphosphate + H2O + NAD+ | cytosol | 1.17.1.2 | 349741.23.peg.1950 | -
4-hydroxy-3-methylbut-2-enyl diphosphate reductase (NADP), reversible | 1-hydroxy-2-methyl-2-(E)-butenyl 4-diphosphate + H+ + NADPH ⇌ Dimethylallyl diphosphate + H2O + NADP+ | cytosol | - | 349741.23.peg.1950 | -
1-hydroxy-2-methyl-2-(E)-butenyl 4-diphosphate reductase (ipdp) | 1-hydroxy-2-methyl-2-(E)-butenyl 4-diphosphate + H+ + NADH → H2O + Isopentenyl diphosphate + NAD+ | cytosol | 1.17.1.2 | 349741.23.peg.1950 | -
geranylgeranyltranstransferase | 2-trans,6-trans,10-trans-geranylgeranyl diphosphate(3-) + Isopentenyl diphosphate → all-trans-Pentaprenyl diphosphate + Diphosphate | cytosol | 2.5.1.81 | 349741.23.peg.1492 or 349741.23.peg.1893 | -
trans-pentaprenyltranstransferase | Isopentenyl diphosphate + all-trans-Pentaprenyl diphosphate → all-trans-Hexaprenyl diphosphate + Diphosphate | cytosol | 2.5.1.- | 349741.23.peg.1492 or 349741.23.peg.1893 | -
trans-hexaprenyltranstransferase | all-trans-Hexaprenyl diphosphate + Isopentenyl diphosphate → all-trans-Heptaprenyl diphosphate + Diphosphate | cytosol | 2.5.1.- | 349741.23.peg.1492 or 349741.23.peg.1893 | -
all-trans-Heptaprenyltransferase | all-trans-Heptaprenyl diphosphate + Isopentenyl diphosphate → all-trans-Octaprenyl diphosphate + Diphosphate | cytosol | - | 349741.23.peg.1492 or 349741.23.peg.1893 | -
di-trans,poly-cis-Decaprenyl-diphosphate:isopentenyl-diphosphate | 7 Isopentenyl diphosphate + trans,trans,cis-Geranylgeranyl diphosphate → 7 Diphosphate + Undecaprenyl diphosphate | cytosol | - | 349741.23.peg.1407 | -
prenyl transferase | Farnesyl diphosphate + 4 Isopentenyl diphosphate → all-trans-Heptaprenyl diphosphate + 4 Diphosphate | cytosol | - | - | -
isopentenyl-diphosphateNAD(P)+ oxidoreductase | 1-hydroxy-2-methyl-2-(E)-butenyl 4-diphosphate + H+ + NADPH → H2O + Isopentenyl diphosphate + NADP+ | cytosol | - | 349741.23.peg.1950 | -
geranylgeranyltransferase | 2 2-trans,6-trans,10-trans-geranylgeranyl diphosphate(3-) ⇌ Prephytoene diphosphate + Diphosphate | cytosol | - | 349741.23.peg.424 or 349741.23.peg.1729 | -
geranylgeranyltransferase | Prephytoene diphosphate ⇌ Phytoene + Diphosphate | cytosol | - | 349741.23.peg.424 or 349741.23.peg.1729 | -
geranylgeranyltransferase | Prephytoene diphosphate ⇌ 15-cis-Phytoene + Diphosphate | cytosol | - | 349741.23.peg.424 or 349741.23.peg.1729 | -

Subsystem: Terpenoid backbone biosynthesis